Cyanoamino acid metabolism in Clostridiales bacterium UBA4696 (metagenomic species pangenome msp_0596)
Subsystem of Gut microbiome atlas model msp_0596, a genome-scale metabolic model of Clostridiales bacterium UBA4696 (metagenomic species pangenome msp_0596). It holds 4 reactions.
The model file names no subsystems; reactions are grouped by the subsystem or pathway that their identifiers have in BiGG, VMH, KEGG or MetaCyc, so a group may be only a fragment of its pathway.

- H2O + (R)-Amygdalin => D-Glucose + (R)-Prunasin in the cytosol. amygdalin beta-glucosidase (EC 3.2.1.117), no gene assigned.
- H2O + (R)-Prunasin => D-Glucose + Mandelonitrile in the cytosol. (R)-Prunasin beta-D-glucohydrolase (EC 3.2.1.118), no gene assigned.
- L-Glutamate + L-3-Cyanoalanine <=> H2O + gamma-Glutamyl-beta-cyanoalanine in the cytosol. (5-Glutamyl)-peptide:amino-acid 5-glutamyltransferase (EC 2.3.2.2), no gene assigned.
- L-Glutamate + 3-Aminopropiononitrile <=> H2O + gamma-Glutamyl-3-aminopropiononitrile in the cytosol. gamma-Glutamyl-beta-aminopropiononitrile amidohydrolase (EC 2.3.2.2), no gene assigned.